# Cardiolipin Biosynthesis CL(i-12:0/i-18:0/a-15:0/i-18:0) (SMP0053049, PW053957)

Organism: Homo sapiens
Category: Disease

## Description
Cardiolipin (CL) is an important component of the inner mitochondrial membrane where it constitutes about 20% of the total lipid composition. It is essential for the optimal function of numerous enzymes that are involved in mitochondrial energy metabolism. (Wikipedia) Cardiolipin biosynthesis occurs mainly in the mitochondria, but there also exists an alternative synthesis route for CDP-diacylglycerol that takes place in the endoplasmic reticulum. This second route may supplement this pathway. All membrane-localized enzymes are coloured dark green in the image. First, dihydroxyacetone phosphate (or glycerone phosphate) from glycolysis is used by the cytosolic enzyme glycerol-3-phosphate dehydrogenase [NAD(+)] to synthesize sn-glycerol 3-phosphate. Second, the mitochondrial outer membrane enzyme glycerol-3-phosphate acyltransferase esterifies an acyl-group to the sn-1 position of sn-glycerol 3-phosphate to form 1-acyl-sn-glycerol 3-phosphate (lysophosphatidic acid or LPA). Third, the enzyme 1-acyl-sn-glycerol-3-phosphate acyltransferase converts LPA into phosphatidic acid (PA or 1,2-diacyl-sn-glycerol 3-phosphate) by esterifying an acyl-group to the sn-2 position of the glycerol backbone. PA is then transferred to the inner mitochondrial membrane to continue cardiolipin synthesis. Fourth, magnesium-dependent phosphatidate cytidylyltransferase catalyzes the conversion of PA into CDP-diacylglycerol. Fifth, CDP-diacylglycerol--glycerol-3-phosphate 3-phosphatidyltransferase synthesizes phosphatidylglycerophosphate (PGP). Sixth, phosphatidylglycerophosphatase and protein-tyrosine phosphatase dephosphorylates PGP to form phosphatidylglycerol (PG). Last, cardiolipin synthase catalyzes the synthesis of cardiolipin by transferring a phosphatidyl group from a second CDP-diacylglycerol to PG. It requires a divalent metal cation cofactor. Newly synthesized cardiolipins undergo remodeling, a process carried out by the enzyme tafazzin. A mutated tafazzin gene disrupts this post-synthetic remodeling and causes Barth syndrome (BTHS), an X-linked human disease (PMID: 16973164). BTHS patients seem to lack acyl specificity and consequently, many potential cardiolipin species can exist (PMID: 16226238).

## Reactions
1. NADH + Dihydroxyacetone phosphate + Hydrogen Ion => NAD + Glycerol 3-phosphate; enzyme: Glycerol-3-phosphate dehydrogenase [NAD(+)], cytoplasmic (GPD1)
2. Isododecanoyl-CoA + Glycerol 3-phosphate => Coenzyme A + LPA(i-12:0/0:0); enzyme: Glycerol-3-phosphate acyltransferase 1, mitochondrial (GPAM)
3. LPA(i-12:0/0:0) + Isooctadecanoyl-CoA => Coenzyme A + PA(i-12:0/i-18:0); enzyme: 1-acyl-sn-glycerol-3-phosphate acyltransferase epsilon (AGPAT5)
4. Cytidine triphosphate + PA(i-12:0/i-18:0) => CDP-DG(i-12:0/i-18:0) + Pyrophosphate; enzyme: Phosphatidate cytidylyltransferase 2 (CDS2); EC 2.7.7.41
5. CDP-DG(i-12:0/i-18:0) + Glycerol 3-phosphate => Cytidine monophosphate + PGP(i-12:0/i-18:0); enzyme: CDP-diacylglycerol--glycerol-3-phosphate 3-phosphatidyltransferase, mitochondrial (PGS1); EC 2.7.8.5
6. Water + PGP(i-12:0/i-18:0) => PG(i-12:0/i-18:0) + Phosphate; enzyme: Phosphatidylglycerophosphatase and protein-tyrosine phosphatase 1 (PTPMT1)
7. CDP-DG(a-15:0/i-18:0) + PG(i-12:0/i-18:0) => Cytidine monophosphate + CL(i-12:0/i-18:0/a-15:0/i-18:0); enzyme: Cardiolipin synthase (CRLS1)

## Linked pathways
Glycolysis via Dihydroxyacetone phosphate

## Proteins
Phosphatidate cytidylyltransferase 2 (CDS2, O95674); Cardiolipin synthase (CRLS1, Q9UJA2); CDP-diacylglycerol--glycerol-3-phosphate 3-phosphatidyltransferase, mitochondrial (PGS1, Q32NB8); Glycerol-3-phosphate acyltransferase 1, mitochondrial (GPAM, Q9HCL2); Glycerol-3-phosphate dehydrogenase [NAD(+)], cytoplasmic (GPD1, P21695); Phosphatidylglycerophosphatase and protein-tyrosine phosphatase 1 (PTPMT1, Q8WUK0); 1-acyl-sn-glycerol-3-phosphate acyltransferase epsilon (AGPAT5, Q9NUQ2)

## Metabolites
CDP-DG(a-15:0/i-18:0); CDP-DG(i-12:0/i-18:0); CL(i-12:0/i-18:0/a-15:0/i-18:0); Coenzyme A; Cytidine monophosphate; Cytidine triphosphate; Dihydroxyacetone phosphate; Glycerol 3-phosphate; Hydrogen Ion; Isododecanoyl-CoA; Isooctadecanoyl-CoA; LPA(i-12:0/0:0); NAD; NADH; PA(i-12:0/i-18:0); PG(i-12:0/i-18:0); PGP(i-12:0/i-18:0); Phosphate; Pyrophosphate; Water

## References
PMID 16678169, PMID 21173190, PMID 22409430, PMID 18238778, PMID 16460752, PMID 24549054, PMID 7772607, PMID 14702039, PMID 17974005